3B05 (sirno/niche_expansion_data): Transport, extracellular
Organism: an organism or community that the file does not name
33 reactions and 31 genes.
The model file names no subsystems; reactions are grouped by the subsystem or pathway that their identifiers have in BiGG, VMH, KEGG or MetaCyc, so a group may be only a fragment of its pathway.

1. Acetoacetate transport via proton symport
   Acetoacetate [extracellular space] + H+ [extracellular space] ⇌ Acetoacetate [cytosol] + H+ [cytosol]
   Genes: SEED_fig_75687_3_peg_2166

2. Acetaldehyde reversible transport
   Acetaldehyde [extracellular space] ⇌ Acetaldehyde [cytosol]
   Genes: none (spontaneous)

3. N-acetyl-D-mannosamine transport via PTS
   Phosphoenolpyruvate [cytosol] + N-Acetyl-D-mannosamine [extracellular space] → N-Acetyl-D-mannosamine 6-phosphate [cytosol] + Pyruvate [cytosol]
   Genes: SEED_fig_75687_3_peg_414

4. L alanine reversible transport via proton symport
   L-Alanine [extracellular space] + H+ [extracellular space] ⇌ L-Alanine [cytosol] + H+ [cytosol]
   Genes: SEED_fig_75687_3_peg_1371

5. Butyrate transport via proton symport, reversible
   Butyrate (n-C4:0) [extracellular space] + H+ [extracellular space] ⇌ Butyrate (n-C4:0) [cytosol] + H+ [cytosol]
   Genes: SEED_fig_75687_3_peg_2166

6. Benzoate transport (diffusion)
   Benzoate [extracellular space] ⇌ Benzoate [cytosol]
   Genes: none (spontaneous)

7. Lysine/Cadaverine antiporter
   1,5-Diaminopentane [cytosol] + H+ [extracellular space] + L-Lysine [extracellular space] → H+ [cytosol] + L-Lysine [cytosol] + 1,5-Diaminopentane [extracellular space]

8. CO2 transporter via diffusion
   CO2 [extracellular space] ⇌ CO2 [cytosol]
   Genes: none (spontaneous)

9. Deoxyribose transport via ABC system
   ATP [cytosol] + H2O [cytosol] + Deoxyribose [extracellular space] → ADP [cytosol] + H+ [cytosol] + Phosphate [cytosol] + Deoxyribose [cytosol]
   Genes: SEED_fig_75687_3_peg_1099 and SEED_fig_75687_3_peg_1469 and SEED_fig_75687_3_peg_1521

10. Fructose transport via PEP:Pyr PTS (f6p generating)
   Phosphoenolpyruvate [cytosol] + D-Fructose [extracellular space] → D-Fructose 6-phosphate [cytosol] + Pyruvate [cytosol]
   Genes: SEED_fig_75687_3_peg_414

11. D-glucose transport in via proton symport
   D-Glucose [extracellular space] + H+ [extracellular space] → D-Glucose [cytosol] + H+ [cytosol]
   Genes: SEED_fig_75687_3_peg_2304

12. H2O transport via diffusion
   H2O [extracellular space] ⇌ H2O [cytosol]
   Genes: none (spontaneous)

13. H2St
   Hydrogen sulfide [extracellular space] ⇌ Hydrogen sulfide [cytosol]
   Genes: none (spontaneous)

14. Potassium reversible transport  via proton symport
   H+ [extracellular space] + Potassium [extracellular space] → H+ [cytosol] + Potassium [cytosol]
   Genes: SEED_fig_75687_3_peg_1308 or SEED_fig_75687_3_peg_2402 or SEED_fig_75687_3_peg_3411 or SEED_fig_75687_3_peg_478 or SEED_fig_75687_3_peg_508 or (SEED_fig_75687_3_peg_507 and SEED_fig_75687_3_peg_508)

15. L lactate reversible transport via proton symport
   H+ [extracellular space] + L-Lactate [extracellular space] ⇌ H+ [cytosol] + L-Lactate [cytosol]

16. Maltopentaose transport via ABC system
   ATP [cytosol] + H2O [cytosol] + Maltopentaose [extracellular space] → ADP [cytosol] + H+ [cytosol] + Maltopentaose [cytosol] + Phosphate [cytosol]
   Genes: SEED_fig_75687_3_peg_2381

17. Maltotetraose transport via ABC system, EC 3.6.3
   ATP [cytosol] + H2O [cytosol] + Maltotetraose [extracellular space] → ADP [cytosol] + H+ [cytosol] + Maltotetraose [cytosol] + Phosphate [cytosol]
   Genes: SEED_fig_75687_3_peg_2381

18. Sodium proton antiporter  HNA is 11
   Sodium [cytosol] + H+ [extracellular space] → H+ [cytosol] + Sodium [extracellular space]
   Genes: SEED_fig_75687_3_peg_1001 or SEED_fig_75687_3_peg_2865 or SEED_fig_75687_3_peg_2866 or SEED_fig_75687_3_peg_2867 or SEED_fig_75687_3_peg_2868 or SEED_fig_75687_3_peg_2869 or SEED_fig_75687_3_peg_921 or (SEED_fig_75687_3_peg_2865 and SEED_fig_75687_3_peg_2869) or (SEED_fig_75687_3_peg_2867 and SEED_fig_75687_3_peg_2869) or (SEED_fig_75687_3_peg_2868 and SEED_fig_75687_3_peg_2869) or (SEED_fig_75687_3_peg_2865 and SEED_fig_75687_3_peg_2867 and SEED_fig_75687_3_peg_2869) or (SEED_fig_75687_3_peg_2865 and SEED_fig_75687_3_peg_2868 and SEED_fig_75687_3_peg_2869) or (SEED_fig_75687_3_peg_2867 and SEED_fig_75687_3_peg_2868 and SEED_fig_75687_3_peg_2869) or (SEED_fig_75687_3_peg_2865 and SEED_fig_75687_3_peg_2867 and SEED_fig_75687_3_peg_2868 and SEED_fig_75687_3_peg_2869)

19. Sodium proton antiporter (H:NA is 1.5)
   2 Sodium [cytosol] + 3 H+ [extracellular space] → 3 H+ [cytosol] + 2 Sodium [extracellular space]
   Genes: SEED_fig_75687_3_peg_1458

20. Ammonia reversible transport
   Ammonium [extracellular space] ⇌ Ammonium [cytosol]
   Genes: SEED_fig_75687_3_peg_322 (can also be spontaneous)

21. O2 transport  diffusion
   O2 [extracellular space] ⇌ O2 [cytosol]
   Genes: none (spontaneous)

22. Phosphate reversible transport via symport
   H+ [extracellular space] + Phosphate [extracellular space] ⇌ H+ [cytosol] + Phosphate [cytosol]
   Genes: SEED_fig_75687_3_peg_124 or SEED_fig_75687_3_peg_3033

23. Pantothenate sodium symporter
   Sodium [extracellular space] + (R)-Pantothenate [extracellular space] ⇌ Sodium [cytosol] + (R)-Pantothenate [cytosol]

24. L proline reversible transport via proton symport
   H+ [extracellular space] + L-Proline [extracellular space] ⇌ H+ [cytosol] + L-Proline [cytosol]
   Genes: SEED_fig_75687_3_peg_2937

25. Na+/Proline-L symporter
   Sodium [extracellular space] + L-Proline [extracellular space] → Sodium [cytosol] + L-Proline [cytosol]
   Genes: SEED_fig_75687_3_peg_2937

26. Putrescine/ornithine antiporter
   Ornithine [cytosol] + Putrescine [extracellular space] ⇌ Putrescine [cytosol] + Ornithine [extracellular space]
   Genes: SEED_fig_75687_3_peg_1084

27. Pyridoxine transport via diffusion
   Pyridoxine [extracellular space] ⇌ Pyridoxine [cytosol]

28. SO4t4 2
   2 Sodium [extracellular space] + Sulfate [extracellular space] → 2 Sodium [cytosol] + Sulfate [cytosol]
   Genes: SEED_fig_75687_3_peg_1999

29. Spermidine transport out via proton antiport
   Spermidine [cytosol] + H+ [extracellular space] → H+ [cytosol] + Spermidine [extracellular space]

30. Succinate transport via proton symport
   H+ [extracellular space] + Succinate [extracellular space] ⇌ H+ [cytosol] + Succinate [cytosol]
   Genes: SEED_fig_75687_3_peg_3256 or SEED_fig_75687_3_peg_611

31. Uracil transport via facilated diffusion
   Uracil [extracellular space] ⇌ Uracil [cytosol]
   Genes: SEED_fig_75687_3_peg_2267

32. Alpha ketoglutaratemalate transporter
   2-Oxoglutarate [cytosol] + L-Malate [extracellular space] ⇌ L-Malate [cytosol] + 2-Oxoglutarate [extracellular space]
   Genes: SEED_fig_75687_3_peg_3256

33. 2 oxoglutarate reversible transport via symport
   2-Oxoglutarate [extracellular space] + H+ [extracellular space] ⇌ 2-Oxoglutarate [cytosol] + H+ [cytosol]
   Genes: SEED_fig_75687_3_peg_3256

Genes: SEED_fig_75687_3_peg_2166, SEED_fig_75687_3_peg_414, SEED_fig_75687_3_peg_3256, SEED_fig_75687_3_peg_1371, SEED_fig_75687_3_peg_1099, SEED_fig_75687_3_peg_1469, SEED_fig_75687_3_peg_1521, SEED_fig_75687_3_peg_2304, SEED_fig_75687_3_peg_1308, SEED_fig_75687_3_peg_2402, SEED_fig_75687_3_peg_3411, SEED_fig_75687_3_peg_478, SEED_fig_75687_3_peg_508, SEED_fig_75687_3_peg_507, SEED_fig_75687_3_peg_2381, SEED_fig_75687_3_peg_1001, SEED_fig_75687_3_peg_2865, SEED_fig_75687_3_peg_2866, SEED_fig_75687_3_peg_2867, SEED_fig_75687_3_peg_2868, SEED_fig_75687_3_peg_2869, SEED_fig_75687_3_peg_921, SEED_fig_75687_3_peg_1458, SEED_fig_75687_3_peg_322, SEED_fig_75687_3_peg_124, SEED_fig_75687_3_peg_3033, SEED_fig_75687_3_peg_2937, SEED_fig_75687_3_peg_1084, SEED_fig_75687_3_peg_1999, SEED_fig_75687_3_peg_611, SEED_fig_75687_3_peg_2267